One subsystem of EMBL GEMs Staphylococcus pettenkoferi FDAARGOS 288, a genome-scale metabolic model of Staphylococcus pettenkoferi FDAARGOS 288: 6 reactions.
The model file names no subsystems; reactions are grouped by the subsystem or pathway that their identifiers have in BiGG, VMH, KEGG or MetaCyc, so a group may be only a fragment of its pathway.

1. Ketogluconate transport via diffusion  extracellular to periplasm
   2-Dehydro-D-gluconate [extracellular space] <=> 2-Dehydro-D-gluconate [periplasm]

2. 3OXOADPt LPAREN ex RPAREN
   3-Oxoadipate [extracellular space] <=> 3-Oxoadipate [periplasm]

3. Catechol transport via diffusion  extracellular to periplasm
   Catechol [extracellular space] <=> Catechol [periplasm]

4. Fe-enterobactin transport via ton system (extracellular)
   Fe-enterobactin [extracellular space] + H+ [periplasm] => H+ [cytosol] + Fe-enterobactin [periplasm]

5. 4-hydroxyphenylacetate transport via diffusion (extracellular to periplasm)
   4-Hydroxyphenylacetate [extracellular space] <=> 4-Hydroxyphenylacetate [periplasm]

6. Salmochelin S4 Fe III transport via ton system extracellular
   H+ [periplasm] + Salmochelin-S4-Fe-III [extracellular space] => H+ [cytosol] + Salmochelin-S4-Fe-III [periplasm]

Subsystem: Transport, Outer Membrane